Cyanoamino acid metabolism in Thermocrinis albus (strain DSM 14484 / JCM 11386 / HI 11/12)
Subsystem of Path2Models BMID000000140281, a genome-scale metabolic model of Thermocrinis albus (strain DSM 14484 / JCM 11386 / HI 11/12). It holds 1 reaction and 3 genes.
The model assigns no subsystems; reactions are grouped by the KEGG pathway of their KEGG reaction, so a group may be only a fragment of its pathway. Arrows are two-way because the pipeline did not curate directions.

- (6R)-5,10-methylenetetrahydrofolate + H2O + glycine ⇌ L-serine + (6S)-5,6,7,8-tetrahydrofolate in the intracellular. 5,10-Methylenetetrahydrofolate:glycine hydroxymethyltransferase (EC 2.1.2.1), encoded by Thal_0446 or Thal_0181 or MetaCyc_GHKY_454_MONOMER. KEGG R00945.

Genes: Thal_0446, Thal_0181, MetaCyc_GHKY_454_MONOMER